AGORA2 Escherichia coli KTE22: Peptide metabolism
Organism: Escherichia coli KTE22
18 reactions and 10 genes.

1. Hydrolysis of L-alanyl-L-aspartate (ALAASP1c), EC 3.4.11.23
   L-alanyl-L-aspartate + H2O ⇌ L-alanine + L-aspartate  (cytosol)
   Genes: (WEA_RS00820 or WP_001018194.1) or WEA_RS02485 or WEA_RS12875 or WEA_RS20430 or WEA_RS23390 or WEA_RS21015 or (WEA_RS12290 or WP_000133562.1) or (WEA_RS01950 or WEA_RS21015)

2. Hydrolysis of L-alanyl-L-glutamine (ALAGLN1c), EC 3.4.11.23
   L-alanyl-L-glutamine + H2O ⇌ L-alanine + L-glutamine  (cytosol)
   Genes: (WP_001018194.1 or WEA_RS00820) or WEA_RS02485 or WEA_RS12875 or WEA_RS20430 or WEA_RS23390 or WEA_RS21015 or (WEA_RS12290 or WP_000133562.1) or (WEA_RS01950 or WEA_RS21015)

3. Hydrolysis of L-alanyl-L-glutamate (ALAGLU1c), EC 3.4.11.23
   L-alanyl-L-glutamate + H2O ⇌ L-alanine + L-glutamate  (cytosol)
   Genes: (WEA_RS00820 or WP_001018194.1) or WEA_RS02485 or WEA_RS12875 or WEA_RS20430 or WEA_RS23390 or WEA_RS21015 or (WEA_RS12290 or WP_000133562.1) or (WEA_RS01950 or WEA_RS21015)

4. Hydrolysis of L-alanylglycine (ALAGLY1c), EC 3.4.11.23
   L-alanylglycine + H2O ⇌ L-alanine + Glycine  (cytosol)
   Genes: (WP_001018194.1 or WEA_RS00820) or WEA_RS02485 or WEA_RS12875 or WEA_RS20430 or WEA_RS23390 or WEA_RS21015 or (WP_000133562.1 or WEA_RS12290) or (WEA_RS21015 or WEA_RS01950)

5. Hydrolysis of L-alanyl-L-histidine (ALAHIS1c), EC 3.4.11.23
   L-alanyl-L-histidine + H2O ⇌ L-alanine + L-histidine  (cytosol)
   Genes: (WP_001018194.1 or WEA_RS00820) or WEA_RS02485 or WEA_RS12875 or WEA_RS20430 or WEA_RS23390 or WEA_RS21015 or (WP_000133562.1 or WEA_RS12290) or (WEA_RS01950 or WEA_RS21015)

6. Hydrolysis of L-alanyl-L-leucine (ALALEU1c), EC 3.4.11.23
   L-alanyl-L-leucine + H2O ⇌ L-alanine + L-leucine  (cytosol)
   Genes: (WEA_RS00820 or WP_001018194.1) or WEA_RS02485 or WEA_RS12875 or WEA_RS20430 or WEA_RS23390 or WEA_RS21015 or (WEA_RS12290 or WP_000133562.1) or (WEA_RS01950 or WEA_RS21015)

7. Hydrolysis of L-alanyl-L-threonine (ALATHR1c), EC 3.4.11.23
   L-alanyl-L-threonine + H2O ⇌ L-alanine + L-threonine  (cytosol)
   Genes: (WEA_RS00820 or WP_001018194.1) or WEA_RS02485 or WEA_RS12875 or WEA_RS20430 or WEA_RS23390 or WEA_RS21015 or (WP_000133562.1 or WEA_RS12290) or (WEA_RS21015 or WEA_RS01950)

8. Hydrolysis of L-methionyl-L-alanine (METALA1c), EC 3.4.11.23
   H2O + L-methionyl-L-alanine ⇌ L-alanine + L-methionine  (cytosol)
   Genes: (WP_001018194.1 or WEA_RS00820) or WEA_RS02485 or WEA_RS12875 or WEA_RS20430 or WEA_RS23390 or WEA_RS21015 or (WP_000133562.1 or WEA_RS12290) or (WEA_RS01950 or WEA_RS21015)

9. Hydrolysis of Glycyl-L-methionine (GLYMET1c), EC 3.4.11.23
   Glycyl-L-methionine + H2O ⇌ Glycine + L-methionine  (cytosol)
   Genes: (WEA_RS00820 or WP_001018194.1) or WEA_RS02485 or WEA_RS12875 or WEA_RS20430 or WEA_RS23390 or WEA_RS21015 or (WEA_RS12290 or WP_000133562.1) or (WEA_RS21015 or WEA_RS01950)

10. Hydrolysis of Glycyl-L-asparagine (GLYASN1c), EC 3.4.11.23
   Glycyl-L-asparagine + H2O ⇌ L-asparagine + Glycine  (cytosol)
   Genes: (WEA_RS00820 or WP_001018194.1) or WEA_RS02485 or WEA_RS12875 or WEA_RS20430 or WEA_RS23390 or WEA_RS21015 or (WP_000133562.1 or WEA_RS12290) or (WEA_RS21015 or WEA_RS01950)

11. Hydrolysis of Glycyl-L-aspartate (GLYASP1c), EC 3.4.11.23
   Glycyl-L-aspartate + H2O ⇌ L-aspartate + Glycine  (cytosol)
   Genes: (WEA_RS00820 or WP_001018194.1) or WEA_RS02485 or WEA_RS12875 or WEA_RS20430 or WEA_RS23390 or WEA_RS21015 or (WEA_RS12290 or WP_000133562.1) or (WEA_RS21015 or WEA_RS01950)

12. Hydrolysis of Glycyl-L-glutamine (GLYGLN1c), EC 3.4.11.23
   Glycyl-L-glutamine + H2O ⇌ L-glutamine + Glycine  (cytosol)
   Genes: (WEA_RS00820 or WP_001018194.1) or WEA_RS02485 or WEA_RS12875 or WEA_RS20430 or WEA_RS23390 or WEA_RS21015 or (WEA_RS12290 or WP_000133562.1) or (WEA_RS01950 or WEA_RS21015)

13. Hydrolysis of Glycyl-L-glutamate (GLYGLU1c), EC 3.4.11.23
   Glycyl-L-glutamate + H2O ⇌ L-glutamate + Glycine  (cytosol)
   Genes: (WP_001018194.1 or WEA_RS00820) or WEA_RS02485 or WEA_RS12875 or WEA_RS20430 or WEA_RS23390 or WEA_RS21015 or (WP_000133562.1 or WEA_RS12290) or (WEA_RS21015 or WEA_RS01950)

14. Hydrolysis of Glycylleucine (GLYLEUHYDROc), EC 3.4.11.2
   Glycylleucine + H2O ⇌ Glycine + L-leucine  (cytosol)
   Genes: (WEA_RS00820 or WP_001018194.1) or WEA_RS02485 or WEA_RS12875 or WEA_RS20430 or WEA_RS23390 or WEA_RS21015 or (WP_000133562.1 or WEA_RS12290) or (WEA_RS21015 or WEA_RS01950)

15. Hydrolysis of Glycylphenylalanine (GLYPHEHYc), EC 3.4.11.2
   Glycylphenylalanine + H2O ⇌ Glycine + L-phenylalanine  (cytosol)
   Genes: (WP_001018194.1 or WEA_RS00820) or WEA_RS02485 or WEA_RS12875 or WEA_RS20430 or WEA_RS23390 or WEA_RS21015 or (WEA_RS12290 or WP_000133562.1) or (WEA_RS21015 or WEA_RS01950)

16. Hydrolysis of Prolylglycine (GLYPROPRO1c), EC 3.4.13.18
   Glycylproline + H2O ⇌ Glycine + L-proline  (cytosol)
   Genes: (WP_001018194.1 or WEA_RS00820) or WEA_RS02485 or WEA_RS12875 or WEA_RS20430 or WEA_RS23390 or WEA_RS21015 or (WP_000133562.1 or WEA_RS12290) or (WEA_RS01950 or WEA_RS21015)

17. Hydrolysis of Glycyl-L-tyrosine (GLYTYR1c), EC 3.4.11.23
   Glycyl-L-tyrosine + H2O ⇌ Glycine + L-tyrosine  (cytosol)
   Genes: (WEA_RS00820 or WP_001018194.1) or WEA_RS02485 or WEA_RS12875 or WEA_RS20430 or WEA_RS23390 or WEA_RS21015 or (WEA_RS12290 or WP_000133562.1) or (WEA_RS21015 or WEA_RS01950)

18. Gly-Cys aminopeptidase (AMPTASEGC)
   Gly-Cys + H2O → L-cysteine + Glycine  (cytosol)
   Genes: (WP_001018194.1 or WEA_RS00820) or WEA_RS02485 or WEA_RS12875 or WEA_RS20430 or WEA_RS23390 or WEA_RS21015 or (WEA_RS12290 or WP_000133562.1) or (WEA_RS21015 or WEA_RS01950)